Cardiolipin Biosynthesis CL(16:1(9Z)/20:4(5Z,8Z,11Z,14Z)/18:1(11Z)/18:1(11Z)) (SMP0027776, PW028653)

Organism: Homo sapiens
Category: Metabolite Pathway / Metabolic

Summary
Cardiolipin (CL) is an important component of the inner mitochondrial membrane where it constitutes about 20% of the total lipid composition. It is essential for the optimal function of numerous enzymes that are involved in mitochondrial energy metabolism. (Wikipedia) Cardiolipin biosynthesis occurs mainly in the mitochondria, but there also exists an alternative synthesis route for CDP-diacylglycerol that takes place in the endoplasmic reticulum. This second route may supplement this pathway. All membrane-localized enzymes are coloured dark green in the image. First, dihydroxyacetone phosphate (or glycerone phosphate) from glycolysis is used by the cytosolic enzyme glycerol-3-phosphate dehydrogenase [NAD(+)] to synthesize sn-glycerol 3-phosphate. Second, the mitochondrial outer membrane enzyme glycerol-3-phosphate acyltransferase esterifies an acyl-group to the sn-1 position of sn-glycerol 3-phosphate to form 1-acyl-sn-glycerol 3-phosphate (lysophosphatidic acid or LPA). Third, the enzyme 1-acyl-sn-glycerol-3-phosphate acyltransferase converts LPA into phosphatidic acid (PA or 1,2-diacyl-sn-glycerol 3-phosphate) by esterifying an acyl-group to the sn-2 position of the glycerol backbone. PA is then transferred to the inner mitochondrial membrane to continue cardiolipin synthesis. Fourth, magnesium-dependent phosphatidate cytidylyltransferase catalyzes the conversion of PA into CDP-diacylglycerol. Fifth, CDP-diacylglycerol--glycerol-3-phosphate 3-phosphatidyltransferase synthesizes phosphatidylglycerophosphate (PGP). Sixth, phosphatidylglycerophosphatase and protein-tyrosine phosphatase dephosphorylates PGP to form phosphatidylglycerol (PG). Last, cardiolipin synthase catalyzes the synthesis of cardiolipin by transferring a phosphatidyl group from a second CDP-diacylglycerol to PG. It requires a divalent metal cation cofactor.

Reactions
1. NADH + Dihydroxyacetone phosphate + Hydrogen Ion => NAD + Glycerol 3-phosphate; catalyst: Glycerol-3-phosphate dehydrogenase [NAD(+)], cytoplasmic (GPD1)
2. Palmitoleyl-CoA + Glycerol 3-phosphate => Coenzyme A + LPA(16:1(9Z)/0:0); catalyst: Glycerol-3-phosphate acyltransferase 1, mitochondrial (GPAM)
3. LPA(16:1(9Z)/0:0) + Arachidonyl-CoA => Coenzyme A + PA(16:1(9Z)/20:4(5Z,8Z,11Z,14Z)); catalyst: 1-acyl-sn-glycerol-3-phosphate acyltransferase epsilon (AGPAT5)
4. Cytidine triphosphate + PA(16:1(9Z)/20:4(5Z,8Z,11Z,14Z)) => Pyrophosphate + CDP-DG(16:1(9Z)/20:4(5Z,8Z,11Z,14Z)); catalyst: Phosphatidate cytidylyltransferase 2 (CDS2); EC 2.7.7.41
5. CDP-DG(16:1(9Z)/20:4(5Z,8Z,11Z,14Z)) + Glycerol 3-phosphate => Cytidine monophosphate + PGP(16:1(9Z)/20:4(5Z,8Z,11Z,14Z)); catalyst: CDP-diacylglycerol--glycerol-3-phosphate 3-phosphatidyltransferase, mitochondrial (PGS1); EC 2.7.8.5
6. Water + PGP(16:1(9Z)/20:4(5Z,8Z,11Z,14Z)) => Phosphate + PG(16:1(9Z)/20:4(5Z,8Z,11Z,14Z)); catalyst: Phosphatidylglycerophosphatase and protein-tyrosine phosphatase 1 (PTPMT1)
7. CDP-DG(18:1(11Z)/18:1(11Z)) + PG(16:1(9Z)/20:4(5Z,8Z,11Z,14Z)) => Cytidine monophosphate + CL(16:1(9Z)/20:4(5Z,8Z,11Z,14Z)/18:1(11Z)/18:1(11Z)); catalyst: Cardiolipin synthase (CRLS1)

Linked pathways
Glycolysis via Dihydroxyacetone phosphate

Proteins
Phosphatidate cytidylyltransferase 2 (CDS2, O95674); Cardiolipin synthase (CRLS1, Q9UJA2); CDP-diacylglycerol--glycerol-3-phosphate 3-phosphatidyltransferase, mitochondrial (PGS1, Q32NB8); Glycerol-3-phosphate acyltransferase 1, mitochondrial (GPAM, Q9HCL2); Glycerol-3-phosphate dehydrogenase [NAD(+)], cytoplasmic (GPD1, P21695); Phosphatidylglycerophosphatase and protein-tyrosine phosphatase 1 (PTPMT1, Q8WUK0); 1-acyl-sn-glycerol-3-phosphate acyltransferase epsilon (AGPAT5, Q9NUQ2)

Metabolites
Arachidonyl-CoA; CDP-DG(16:1(9Z)/20:4(5Z,8Z,11Z,14Z)); CDP-DG(18:1(11Z)/18:1(11Z)); CL(16:1(9Z)/20:4(5Z,8Z,11Z,14Z)/18:1(11Z)/18:1(11Z)); Coenzyme A; Cytidine monophosphate; Cytidine triphosphate; Dihydroxyacetone phosphate; Glycerol 3-phosphate; Hydrogen Ion; LPA(16:1(9Z)/0:0); NAD; NADH; PA(16:1(9Z)/20:4(5Z,8Z,11Z,14Z)); PG(16:1(9Z)/20:4(5Z,8Z,11Z,14Z)); PGP(16:1(9Z)/20:4(5Z,8Z,11Z,14Z)); Palmitoleyl-CoA; Phosphate; Pyrophosphate; Water

References
PMID 16678169, PMID 21173190, PMID 22409430, PMID 18238778, PMID 16460752, PMID 24549054, PMID 7772607, PMID 14702039, PMID 17974005